Cofactor and Prosthetic Group Biosynthesis in Nitrosomonas europaea
Subsystem of iGC535_Phenol (abzuniga22/gem3), a genome-scale metabolic model of Nitrosomonas europaea. It holds 79 reactions and 66 genes.

reaction | equation | compartment | EC | gene rule | PMID
4-amino-2-methyl-5-phosphomethylpyrimidine synthetase | 5-amino-1-(5-phospho-D-ribosyl)imidazole + H2O + NAD+ => 4-Amino-2-methyl-5-phosphomethylpyrimidine + 2 Formate + 3 H+ + NADH | cytosol | - | ALW85_RS00210 | -
L-aspartate oxidase | L-Aspartate + Ubiquinone-8 => H+ + Iminoaspartate + Ubiquinol-8 | cytosol | - | ALW85_RS09850 | -
L-aspartate oxidase | L-Aspartate + Menaquinone 8 => H+ + Iminoaspartate + Menaquinol 8 | cytosol | - | ALW85_RS09850 | -
L-aspartate oxidase | L-Aspartate + Fumarate => H+ + Iminoaspartate + Succinate | cytosol | 1.5.99 | ALW85_RS09850 | -
L-aspartate oxidase | O2 + L-Aspartate => H+ + Iminoaspartate + Hydrogen peroxide | cytosol | 1.4.3.16 | ALW85_RS09850 | -
Cobinamide adenyltransferase | ATP + H+ + Cobinamide <=> Inorganic triphosphate + Adenosyl cobinamide | cytosol | 2.5.1.17 | ALW85_RS03325 | -
Cob(I)alamin adenosyltransferase | ATP + H+ + Cob(I)alamin <=> Adenosylcobalamin + Inorganic triphosphate | cytosol | 2.5.1.17 | ALW85_RS03325 | -
Dethiobiotin synthase | ATP + CO2 + 7,8-Diaminononanoate => ADP + 3 H+ + Phosphate + Dethiobiotin | cytosol | 6.3.3.3 | ALW85_RS11980 | -
Biotin synthase | S-Adenosyl-L-methionine + [2Fe-2S] iron-sulfur cluster + Dethiobiotin => Biotin + 5'-Deoxyadenosine + H+ + L-Methionine + [2Fe-1S] desulfurated iron-sulfur cluster | cytosol | - | ALW85_RS12000 | -
SUF [2Fe-2S] regeneration | ATP + H2O + [2Fe-1S] desulfurated iron-sulfur cluster + SufSE with bound sulfur + SufBCD scaffold complex => ADP + 5 H+ + Phosphate + SufBCD with bound [2Fe-2S] cluster + SufSE sulfur acceptor complex | cytosol | - | ALW85_RS07585 and ALW85_RS07580 and ALW85_RS07575 and ALW85_RS03020 | -
SUF [2Fe-2S] Synthesis II | ATP + 2 Fe2+ + H2O + FADH2 + SufBCD with bound [2Fe-2S] cluster + 2 SufSE with bound sulfur => ADP + FAD + 7 H+ + Phosphate + 2 SufSE sulfur acceptor complex + SufBCD with two bound [2Fe-2S] clusters | cytosol | - | ALW85_RS03020 and ALW85_RS07585 and ALW85_RS07575 and ALW85_RS07580 | -
SUF [4Fe-4S] Reduction | 2 H+ + FADH2 + SufBCD with two bound [2Fe-2S] clusters => FAD + SufBCD with bound [4Fe-4S] cluster | cytosol | - | ALW85_RS07585 and ALW85_RS07580 and ALW85_RS07575 | -
SUF [4Fe-4S] Transfer | 4 H+ + SufBCD with bound [4Fe-4S] cluster => [4Fe-4S] iron-sulfur cluster + SufBCD scaffold complex | cytosol | - | ALW85_RS07590 and ALW85_RS07585 and ALW85_RS07580 and ALW85_RS07575 | -
Lipoate synthase | 2 S-Adenosyl-L-methionine + H+ + NAD+ + [4Fe-4S] iron-sulfur cluster + Octanoate (protein bound) => 2 5'-Deoxyadenosine + 2 Fe2+ + 2 L-Methionine + NADH + [2Fe-2S] iron-sulfur cluster + Lipoate (protein bound) | cytosol | - | ALW85_RS07785 | -
Ferrochelatase | Fe2+ + Protoporphyrin => 2 H+ + Protoheme | cytosol | 4.99.1.1 | ALW85_RS07720 | -
SUF [2Fe-2S] Synthesis | ATP + 2 Fe2+ + H2O + FADH2 + 2 SufSE with bound sulfur + SufBCD scaffold complex => ADP + FAD + 7 H+ + Phosphate + SufBCD with bound [2Fe-2S] cluster + 2 SufSE sulfur acceptor complex | cytosol | - | ALW85_RS03020 and ALW85_RS07585 and ALW85_RS07575 and ALW85_RS07580 | -
SUF [2Fe-2S] Transfer | 4 H+ + SufBCD with bound [2Fe-2S] cluster => [2Fe-2S] iron-sulfur cluster + SufBCD scaffold complex | cytosol | - | ALW85_RS07590 and ALW85_RS07585 and ALW85_RS07580 and ALW85_RS07575 | -
SUF Cysteine desulfuration | L-Cysteine + SufSE sulfur acceptor complex => L-Alanine + SufSE with bound sulfur | cytosol | - | ALW85_RS07570 and ALW85_RS07565 | -
Alanine transaminase | L-Alanine + Pyridoxal 5'-phosphate => Pyruvate + Pyridoxamine 5'-phosphate | cytosol | - | ALW85_RS07500 | -
8-amino-7-oxononanoate synthase | L-Alanine + Pimeloyl-[acyl-carrier protein] => Acyl carrier protein + CO2 + 8-Amino-7-oxononanoate | cytosol | 2.3.1.47 | ALW85_RS11995 | -
8-amino-7-oxononanoate synthase | L-Alanine + H+ + Pimeloyl-CoA <=> CO2 + CoA + 8-Amino-7-oxononanoate | cytosol | 2.3.1.47 | ALW85_RS11995 | -
Sirohydrochlorin ferrochelatase | Fe2+ + Sirohydrochlorin => 3 H+ + Siroheme | cytosol | 4.99.1.4 | ALW85_RS02810 | -
Biotin synthase | S-Adenosyl-L-methionine + Dethiobiotin + Sulfur => Biotin + 5'-Deoxyadenosine + H+ + L-Methionine | cytosol | 2.8.1.6 | ALW85_RS12000 | -
1,4-dihydroxy-2-napthoyl-CoA thioesterase | H2O + 1,4-dihydroxy-2-napthoyl-CoA => CoA + H+ + 1,4-Dihydroxy-2-naphthoate | cytosol | - | ALW85_RS01110 | -
Diaminohydroxyphosphoribosylaminopryrimidine deaminase (25drapp) | H+ + H2O + 2,5-Diamino-6-(ribosylamino)-4-(3H)-pyrimidinone 5'-phosphate => 5-Amino-6-(5'-phosphoribosylamino)uracil + Ammonium | cytosol | 3.5.4.26 | ALW85_RS04145 | -
3-Dimethylubiquinonol 3-methyltransferase | S-Adenosyl-L-methionine + 2-Octaprenyl-3-methyl-5-hydroxy-6-methoxy-1,4-benzoquinol => S-Adenosyl-L-homocysteine + H+ + Ubiquinol-8 | cytosol | 2.1.1.64 | ALW85_RS13285 | -
Erythrose 4-phosphate dehydrogenase | D-Erythrose 4-phosphate + H2O + NAD+ <=> 2 H+ + NADH + 4-Phospho-D-erythronate | cytosol | 1.2.1.72 | ALW85_RS01725 | -
Erythronate 4-phosphate (4per) dehydrogenase | NAD+ + 4-Phospho-D-erythronate <=> H+ + NADH + 2-Oxo-3-hydroxy-4-phosphobutanoate | cytosol | 1.1.1.290 | (ALW85_RS01765) or (ALW85_RS08790) | -
O-Phospho-4-hydroxy-L-threonine:2-oxoglutarate aminotransferase | L-Glutamate + 2-Oxo-3-hydroxy-4-phosphobutanoate <=> 2-Oxoglutarate + O-Phospho-4-hydroxy-L-threonine | cytosol | 2.6.1.52 | ALW85_RS01760 | -
Pyridoxine 5'-phosphate synthase | 1-deoxy-D-xylulose 5-phosphate + NAD+ + O-Phospho-4-hydroxy-L-threonine => CO2 + H+ + 2 H2O + NADH + Phosphate + Pyridoxine 5'-phosphate | cytosol | - | ALW85_RS12110 and ALW85_RS04615 | -
Pyridoxine 5'-phosphate oxidase | O2 + Pyridoxine 5'-phosphate => Pyridoxal 5'-phosphate + Hydrogen peroxide | cytosol | 1.4.3.5 | ALW85_RS06370 | -
D-alanine transaminase | D-Alanine + Pyridoxal 5'-phosphate => Pyruvate + Pyridoxamine 5'-phosphate | cytosol | - | ALW85_RS07500 | -
FAD reductase | FAD + H+ + NADPH => NADP+ + FADH2 | cytosol | 1.5.1.30, 1.5.1.45 | ALW85_RS04460 and ALW85_RS04465 | -
Formaldehyde dehydrogenase | NAD+ + Hydroxymethylglutathione <=> H+ + NADH + S-Formylglutathione | cytosol | 1.1.1, 1.1.1.284 | ALW85_RS04745 | -
S-Formylglutathione hydralase | H2O + S-Formylglutathione => Formate + H+ + Reduced glutathione | cytosol | 3.1.2.12 | ALW85_RS04750 | -
FMN reductase | FMN + H+ + NADPH => NADP+ + Reduced FMN | cytosol | 1.5.1.-, 1.5.1.38, 1.5.1.39 | ALW85_RS05235 | -
GDP diphosphokinase | ATP + GDP => AMP + H+ + Guanosine 3',5'-bis(diphosphate) | cytosol | 2.7.6.5 | ALW85_RS01940 | -
Guanosine-3',5'-bis(diphosphate) 3'-diphosphatase | H2O + Guanosine 3',5'-bis(diphosphate) => GDP + Diphosphate | cytosol | 3.1.7.2 | ALW85_RS01940 | -
Guanosine 3'-diphosphate 5'-triphosphate 3'-diphosphatase | Guanosine 3'-diphosphate 5'-triphosphate + H2O => GTP + Diphosphate | cytosol | 3.1.7.2 | ALW85_RS01940 | -
Glutathione synthetase | ATP + Glycine + Gamma-L-Glutamyl-L-cysteine => ADP + H+ + Phosphate + Reduced glutathione | cytosol | 6.3.2.3 | ALW85_RS06740 | -
Hydroxybenzoate octaprenyltransferase | All-trans-Octaprenyl diphosphate + 4-Hydroxybenzoate => Diphosphate + 3-Octaprenyl-4-hydroxybenzoate | cytosol | 2.5.1.39 | ALW85_RS09580 | -
Octaprenyl-hydroxybenzoate decarboxylase | H+ + 3-Octaprenyl-4-hydroxybenzoate => CO2 + 2-Octaprenylphenol | cytosol | 4.1.1.98 | ALW85_RS09585 | -
2-Octaprenylphenol hydroxylase | 0.5 O2 + 2-Octaprenylphenol => 2-Octaprenyl-6-hydroxyphenol | cytosol | - | ALW85_RS09735 | -
2-octaprenyl-6-hydroxyphenol methylase | S-Adenosyl-L-methionine + 2-Octaprenyl-6-hydroxyphenol => S-Adenosyl-L-homocysteine + H+ + 2-Octaprenyl-6-methoxyphenol | cytosol | 2.1.1.222 | ALW85_RS13285 | -
ISC [2Fe-2S] Transfer | 4 H+ + IscU with bound [2Fe-2S] cluster => [2Fe-2S] iron-sulfur cluster + IscU scaffold protein | cytosol | - | ALW85_RS07590 and ALW85_RS07565 | -
ISC [4Fe-4S] Transfer | 4 H+ + IscU with bound [4Fe-4S] cluster => IscU scaffold protein + [4Fe-4S] iron-sulfur cluster | cytosol | - | ALW85_RS07590 and ALW85_RS07565 | -
Lipoyl(octanoyl) transferase | H+ + Octanoyl-ACP (n-C8:0ACP) => Acyl carrier protein + Octanoate (protein bound) | cytosol | - | ALW85_RS07780 | -
Molybdopterin synthase sulfurylase | ATP + H+ + MoaD Protein with carboxylate => Diphosphate + MoaD Protein with bound AMP | cytosol | - | ALW85_RS12270 | -
NAD diphosphatase | H2O + NAD+ => AMP + 2 H+ + NMN | cytosol | 3.6.1.22, 3.6.1.9 | ALW85_RS09125 | -
Nicotinamide-nucleotide amidase | H2O + NMN => Ammonium + Nicotinate D-ribonucleotide | cytosol | 3.5.1.42 | ALW85_RS13355 | -
2-Octaprenyl-6-methoxy-benzoquinol methylase | S-Adenosyl-L-methionine + 2-Octaprenyl-6-methoxy-1,4-benzoquinol => S-Adenosyl-L-homocysteine + H+ + 2-Octaprenyl-3-methyl-6-methoxy- 1,4-benzoquinol | cytosol | 2.1.1.201 | ALW85_RS05940 | -
Sirohydrochlorin dehydrogenase (NAD) | Dihydrosirohydrochlorin + NAD+ => H+ + NADH + Sirohydrochlorin | cytosol | 1.3.1.76 | ALW85_RS02810 | -
Tyrosine lyase | S-Adenosyl-L-methionine + NADPH + L-Tyrosine => 5'-Deoxyadenosine + H+ + L-Methionine + NADP+ + Dehydroglycine + P-Cresol | cytosol | 4.1.99.19 | ALW85_RS01500 | -
Thiazole phosphate synthesis | ATP + 1-deoxy-D-xylulose 5-phosphate + H+ + NADPH + IscS with bound sulfur + Dehydroglycine => 4-Methyl-5-(2-phosphoethyl)-thiazole + AMP + CO2 + 2 H2O + NADP+ + Diphosphate + IscS sulfur acceptor protein | cytosol | - | ALW85_RS00905 and ALW85_RS07455 and ALW85_RS12270 | -
ISC Cysteine desulfuration | L-Cysteine + IscS sulfur acceptor protein => L-Alanine + IscS with bound sulfur | cytosol | - | ALW85_RS00905 | -
Uroporphyrinogen decarboxylase (uroporphyrinogen III) | 4 H+ + Uroporphyrinogen III => 4 CO2 + Coproporphyrinogen III | cytosol | 4.1.1.37 | ALW85_RS02350 | -
Coproporphyrinogen oxidase (O2 required) | O2 + Coproporphyrinogen III + 2 H+ => 2 CO2 + 2 H2O + Protoporphyrinogen IX | cytosol | 1.3.3.3 | ALW85_RS09770 | -
Oxygen Independent coproporphyrinogen-III oxidase | 2 S-Adenosyl-L-methionine + Coproporphyrinogen III => 2 CO2 + 2 5'-Deoxyadenosine + 2 L-Methionine + Protoporphyrinogen IX | cytosol | 1.3.98.3, 1.3.99.22 | ALW85_RS01470 | -
Acyl-carrier protein synthase | CoA + Apoprotein => Acyl carrier protein + H+ + Adenosine 3',5'-bisphosphate | cytosol | 2.7.8.7 | ALW85_RS12105 | -
Thiazole phosphate synthesis | ATP + L-Cysteine + 1-deoxy-D-xylulose 5-phosphate + L-Tyrosine => 4-Methyl-5-(2-phosphoethyl)-thiazole + L-Alanine + AMP + CO2 + H+ + H2O + Diphosphate + 4-Hydroxy-benzyl alcohol | cytosol | - | (ALW85_RS07570 or ALW85_RS00905) and (ALW85_RS12270) | -
4-aminobenzoate synthase | 4-amino-4-deoxychorismate => 4-Aminobenzoate + H+ + Pyruvate | cytosol | 4.1.3.38 | ALW85_RS09575 | -
GTP cyclohydrolase I | GTP + H2O => Formate + H+ + 2-Amino-4-hydroxy-6-(erythro-1,2,3-trihydroxypropyl)dihydropteridine triphosphate | cytosol | 3.5.4.16 | ALW85_RS06040 | -
Dihydroneopterin triphosphate pyrophosphatase | H2O + 2-Amino-4-hydroxy-6-(erythro-1,2,3-trihydroxypropyl)dihydropteridine triphosphate => H+ + Diphosphate + Dihydroneopterin monophosphate | cytosol | 3.6.1.67 | ALW85_RS11770 or ALW85_RS11575 | -
Dihydroneopterin monophosphate dephosphorylase | H2O + Dihydroneopterin monophosphate => Dihydroneopterin + Phosphate | cytosol | 3.6.1, 3.6.1.- | ALW85_RS06855 | -
Dihydroneopterin aldolase reversible | Dihydroneopterin <=> Glycolaldehyde + 6-hydroxymethyl dihydropterin | cytosol | 4.1.2.25 | ALW85_RS01155 | -
6-hydroxymethyl-dihydropterin pyrophosphokinase | ATP + 6-hydroxymethyl dihydropterin => 6-hydroxymethyl-dihydropterin pyrophosphate + AMP + H+ | cytosol | 2.7.6.3 | ALW85_RS00400 | -
Riboflavin synthase | 2 6,7-Dimethyl-8-(1-D-ribityl)lumazine => 4-(1-D-Ribitylamino)-5-aminouracil + Riboflavin | cytosol | 2.5.1.9 | ALW85_RS13325 | -
Flavin reductase | H+ + NADPH + Riboflavin => NADP+ + Reduced riboflavin | cytosol | 1.5.1.30, 1.5.1.41 | ALW85_RS03125 or (ALW85_RS04465 and ALW85_RS04460) | -
Pyrimidine phosphatase | 5-Amino-6-(5'-phosphoribitylamino)uracil + H2O => 4-(1-D-Ribitylamino)-5-aminouracil + Phosphate | cytosol | 3.1.3.-, 3.1.3.104 | ALW85_RS13325 and ALW85_RS13335 | -
Malonyl-CoA methyltransferase | S-Adenosyl-L-methionine + Malonyl CoA => S-Adenosyl-L-homocysteine + Malonyl-CoA methyl ester | cytosol | - | ALW85_RS11985 | -
3-Oxo-glutaryl-[ACP] methyl ester synthase | H+ + Malonyl-[acyl-carrier protein] + Malonyl-CoA methyl ester => CO2 + CoA + 3-Oxo-glutaryl-[acyl-carrier protein] methyl ester | cytosol | - | ALW85_RS08590 | -
3-Oxo-glutaryl-[ACP] methyl ester reductase | H+ + NADPH + 3-Oxo-glutaryl-[acyl-carrier protein] methyl ester => NADP+ + 3-Hydroxyglutaryl-[acyl-carrier protein] methyl ester | cytosol | - | ALW85_RS08600 | -
3-Oxo-glutaryl-[ACP] methyl ester dehydratase | 3-Hydroxyglutaryl-[acyl-carrier protein] methyl ester => H2O + Enoylglutaryl-[acyl-carrier protein] methyl ester | cytosol | 4.2.1.59 | ALW85_RS08890 | -
Enoylglutaryl-[ACP] methyl ester reductase | H+ + NADPH + Enoylglutaryl-[acyl-carrier protein] methyl ester => NADP+ + Glutaryl-[acyl-carrier protein] methyl ester | cytosol | 1.3.1.10 | ALW85_RS11515 | -
3-Oxo-pimeloyl-[ACP] methyl ester synthase | H+ + Malonyl-[acyl-carrier protein] + Glutaryl-[acyl-carrier protein] methyl ester => Acyl carrier protein + CO2 + 3-Oxo-pimeloyl-[acyl-carrier protein] methyl ester | cytosol | - | ALW85_RS08610 | -
3-Oxo-pimeloyl-[ACP] methyl ester reductase | H+ + NADPH + 3-Oxo-pimeloyl-[acyl-carrier protein] methyl ester => NADP+ + 3-Hydroxypimeloyl-[acyl-carrier protein] methyl ester | cytosol | - | ALW85_RS08600 | -
3-Oxo-pimeloyl-[ACP] methyl ester dehydratase | 3-Hydroxypimeloyl-[acyl-carrier protein] methyl ester => H2O + Enoylpimeloyl-[acyl-carrier protein] methyl ester | cytosol | 4.2.1.59 | ALW85_RS08890 | -
Enoylpimeloyl-[ACP] methyl ester reductase | H+ + NADPH + Enoylpimeloyl-[acyl-carrier protein] methyl ester => NADP+ + Pimeloyl-[acyl-carrier protein] methyl ester | cytosol | 1.3.1.10 | ALW85_RS11515 | -
Pimeloyl-[ACP] methyl ester esterase | H2O + Pimeloyl-[acyl-carrier protein] methyl ester => Pimeloyl-[acyl-carrier protein] + Methanol | cytosol | 3.1.1.85 | ALW85_RS11990 | -